Pathway: Metabolic pathways - Planococcus sp. PAMC 21323 (part 1 of 7)
KEGG pathway pln01100
Organism: Planococcus sp. PAMC 21323 (Prokaryotes > Bacteria > Bacilli > Planococcus)
The steps and any description are KEGG's general ones. This genome's genes are matched to them by orthology.
Class: Pathway map

## Fatty acid biosynthesis, elongation (module M00083, complete in this genome)
1. Acetyl-[acyl-carrier protein] + Malonyl-[acyl-carrier protein] <=> Acetoacetyl-[acp]. Acetyl-[acyl-carrier protein] + Malonyl-[acyl-carrier protein] <=> Acetoacetyl-[acp] + CO2 + Acyl-carrier protein (R04355, EC 2.3.1.179). Catalysed by 3-oxoacyl-[acyl-carrier-protein] synthase II: Plano_2113.
2. Acetoacetyl-[acp] <=> (3R)-3-Hydroxybutanoyl-[acyl-carrier protein]. (3R)-3-Hydroxybutanoyl-[acyl-carrier protein] + NADP+ <=> Acetoacetyl-[acp] + NADPH + H+ (R04533, EC 1.1.1.100). Catalysed by 3-oxoacyl-[acyl-carrier protein] reductase: Plano_0300, Plano_0624, Plano_0719, Plano_1863, Plano_1921.
3. (3R)-3-Hydroxybutanoyl-[acyl-carrier protein] <=> But-2-enoyl-[acyl-carrier protein]. (3R)-3-Hydroxybutanoyl-[acyl-carrier protein] <=> But-2-enoyl-[acyl-carrier protein] + H2O (R04428, EC 4.2.1.59). Catalysed by 3-hydroxyacyl-[acyl-carrier-protein] dehydratase: Plano_2387.
4. But-2-enoyl-[acyl-carrier protein] <=> Butyryl-[acp]. Butyryl-[acp] + NAD+ <=> But-2-enoyl-[acyl-carrier protein] + NADH + H+ (R04429, EC 1.3.1.9). Catalysed by enoyl-[acyl-carrier protein] reductase I: Plano_2086. Alternatively: Butyryl-[acp] + NADP+ <=> But-2-enoyl-[acyl-carrier protein] + NADPH + H+ (R04430, EC 1.3.1.10, 1.3.1.104). Catalysed by enoyl-[acyl-carrier protein] reductase I: Plano_2086; enoyl-[acyl-carrier protein] reductase III: Plano_0800.
5. Butyryl-[acp] + Malonyl-[acyl-carrier protein] <=> 3-Oxohexanoyl-[acp]. Butyryl-[acp] + Malonyl-[acyl-carrier protein] <=> 3-Oxohexanoyl-[acp] + CO2 + Acyl-carrier protein (R04952, EC 2.3.1.179). Catalysed by 3-oxoacyl-[acyl-carrier-protein] synthase II: Plano_2113.
6. 3-Oxohexanoyl-[acp] <=> (3R)-3-Hydroxyhexanoyl-[acyl-carrier protein]. (3R)-3-Hydroxyhexanoyl-[acyl-carrier protein] + NADP+ <=> 3-Oxohexanoyl-[acp] + NADPH + H+ (R04953, EC 1.1.1.100). Catalysed by 3-oxoacyl-[acyl-carrier protein] reductase: Plano_0300, Plano_0624, Plano_0719, Plano_1863, Plano_1921.
7. (3R)-3-Hydroxyhexanoyl-[acyl-carrier protein] <=> trans-Hex-2-enoyl-[acp]. (3R)-3-Hydroxyhexanoyl-[acyl-carrier protein] <=> trans-Hex-2-enoyl-[acp] + H2O (R04954, EC 4.2.1.59). Catalysed by 3-hydroxyacyl-[acyl-carrier-protein] dehydratase: Plano_2387.
8. trans-Hex-2-enoyl-[acp] <=> Hexanoyl-[acp]. Hexanoyl-[acp] + NAD+ <=> trans-Hex-2-enoyl-[acp] + NADH + H+ (R04955, EC 1.3.1.9). Catalysed by enoyl-[acyl-carrier protein] reductase I: Plano_2086. Alternatively: Hexanoyl-[acp] + NADP+ <=> trans-Hex-2-enoyl-[acp] + NADPH + H+ (R04956, EC 1.3.1.10, 1.3.1.104). Catalysed by enoyl-[acyl-carrier protein] reductase I: Plano_2086; enoyl-[acyl-carrier protein] reductase III: Plano_0800.
9. Hexanoyl-[acp] + Malonyl-[acyl-carrier protein] <=> 3-Oxooctanoyl-[acp]. Hexanoyl-[acp] + Malonyl-[acyl-carrier protein] <=> 3-Oxooctanoyl-[acp] + CO2 + Acyl-carrier protein (R04957, EC 2.3.1.179). Catalysed by 3-oxoacyl-[acyl-carrier-protein] synthase II: Plano_2113.
10. 3-Oxooctanoyl-[acp] <=> (3R)-3-Hydroxyoctanoyl-[acyl-carrier protein]. (3R)-3-Hydroxyoctanoyl-[acyl-carrier protein] + NADP+ <=> 3-Oxooctanoyl-[acp] + NADPH + H+ (R04536, EC 1.1.1.100). Catalysed by 3-oxoacyl-[acyl-carrier protein] reductase: Plano_0300, Plano_0624, Plano_0719, Plano_1863, Plano_1921.
11. (3R)-3-Hydroxyoctanoyl-[acyl-carrier protein] <=> trans-Oct-2-enoyl-[acp]. (3R)-3-Hydroxyoctanoyl-[acyl-carrier protein] <=> trans-Oct-2-enoyl-[acp] + H2O (R04537, EC 4.2.1.59). Catalysed by 3-hydroxyacyl-[acyl-carrier-protein] dehydratase: Plano_2387.
12. trans-Oct-2-enoyl-[acp] <=> Octanoyl-[acp]. Octanoyl-[acp] + NAD+ <=> trans-Oct-2-enoyl-[acp] + NADH + H+ (R04958, EC 1.3.1.9). Catalysed by enoyl-[acyl-carrier protein] reductase I: Plano_2086. Alternatively: Octanoyl-[acp] + NADP+ <=> trans-Oct-2-enoyl-[acp] + NADPH + H+ (R04959, EC 1.3.1.10, 1.3.1.104). Catalysed by enoyl-[acyl-carrier protein] reductase I: Plano_2086; enoyl-[acyl-carrier protein] reductase III: Plano_0800.
13. Octanoyl-[acp] + Malonyl-[acyl-carrier protein] <=> 3-Oxodecanoyl-[acp]. Octanoyl-[acp] + Malonyl-[acyl-carrier protein] <=> 3-Oxodecanoyl-[acp] + CO2 + Acyl-carrier protein (R04960, EC 2.3.1.179). Catalysed by 3-oxoacyl-[acyl-carrier-protein] synthase II: Plano_2113.
14. 3-Oxodecanoyl-[acp] <=> (3R)-3-Hydroxydecanoyl-[acyl-carrier protein]. (3R)-3-Hydroxydecanoyl-[acyl-carrier protein] + NADP+ <=> 3-Oxodecanoyl-[acp] + NADPH (R04534, EC 1.1.1.100). Catalysed by 3-oxoacyl-[acyl-carrier protein] reductase: Plano_0300, Plano_0624, Plano_0719, Plano_1863, Plano_1921.
15. (3R)-3-Hydroxydecanoyl-[acyl-carrier protein] <=> trans-Dec-2-enoyl-[acp]. (3R)-3-Hydroxydecanoyl-[acyl-carrier protein] <=> trans-Dec-2-enoyl-[acp] + H2O (R04535, EC 4.2.1.59). Catalysed by 3-hydroxyacyl-[acyl-carrier-protein] dehydratase: Plano_2387.
16. trans-Dec-2-enoyl-[acp] <=> Decanoyl-[acp]. Decanoyl-[acp] + NAD+ <=> trans-Dec-2-enoyl-[acp] + NADH + H+ (R04961, EC 1.3.1.9). Catalysed by enoyl-[acyl-carrier protein] reductase I: Plano_2086. Alternatively: Decanoyl-[acp] + NADP+ <=> trans-Dec-2-enoyl-[acp] + NADPH + H+ (R04962, EC 1.3.1.10, 1.3.1.104). Catalysed by enoyl-[acyl-carrier protein] reductase I: Plano_2086; enoyl-[acyl-carrier protein] reductase III: Plano_0800.
17. Decanoyl-[acp] + Malonyl-[acyl-carrier protein] <=> 3-Oxododecanoyl-[acp]. Decanoyl-[acp] + Malonyl-[acyl-carrier protein] <=> 3-Oxododecanoyl-[acp] + CO2 + Acyl-carrier protein (R04963, EC 2.3.1.179). Catalysed by 3-oxoacyl-[acyl-carrier-protein] synthase II: Plano_2113.
18. 3-Oxododecanoyl-[acp] <=> (3R)-3-Hydroxydodecanoyl-[acyl-carrier protein]. (3R)-3-Hydroxydodecanoyl-[acyl-carrier protein] + NADP+ <=> 3-Oxododecanoyl-[acp] + NADPH + H+ (R04964, EC 1.1.1.100). Catalysed by 3-oxoacyl-[acyl-carrier protein] reductase: Plano_0300, Plano_0624, Plano_0719, Plano_1863, Plano_1921.
19. (3R)-3-Hydroxydodecanoyl-[acyl-carrier protein] <=> trans-Dodec-2-enoyl-[acp]. (3R)-3-Hydroxydodecanoyl-[acyl-carrier protein] <=> trans-Dodec-2-enoyl-[acp] + H2O (R04965, EC 4.2.1.59). Catalysed by 3-hydroxyacyl-[acyl-carrier-protein] dehydratase: Plano_2387.
20. trans-Dodec-2-enoyl-[acp] <=> Dodecanoyl-[acyl-carrier protein]. Dodecanoyl-[acyl-carrier protein] + NAD+ <=> trans-Dodec-2-enoyl-[acp] + NADH + H+ (R04724, EC 1.3.1.9). Catalysed by enoyl-[acyl-carrier protein] reductase I: Plano_2086. Alternatively: Dodecanoyl-[acyl-carrier protein] + NADP+ <=> trans-Dodec-2-enoyl-[acp] + NADPH + H+ (R04725, EC 1.3.1.10, 1.3.1.104). Catalysed by enoyl-[acyl-carrier protein] reductase I: Plano_2086; enoyl-[acyl-carrier protein] reductase III: Plano_0800.
21. Dodecanoyl-[acyl-carrier protein] + Malonyl-[acyl-carrier protein] <=> 3-Oxotetradecanoyl-[acp]. Dodecanoyl-[acyl-carrier protein] + Malonyl-[acyl-carrier protein] <=> 3-Oxotetradecanoyl-[acp] + CO2 + Acyl-carrier protein (R04726, EC 2.3.1.179). Catalysed by 3-oxoacyl-[acyl-carrier-protein] synthase II: Plano_2113.
22. 3-Oxotetradecanoyl-[acp] <=> (3R)-3-Hydroxytetradecanoyl-[acyl-carrier protein]. (3R)-3-Hydroxytetradecanoyl-[acyl-carrier protein] + NADP+ <=> 3-Oxotetradecanoyl-[acp] + NADPH + H+ (R04566, EC 1.1.1.100). Catalysed by 3-oxoacyl-[acyl-carrier protein] reductase: Plano_0300, Plano_0624, Plano_0719, Plano_1863, Plano_1921.
23. (3R)-3-Hydroxytetradecanoyl-[acyl-carrier protein] <=> trans-Tetradec-2-enoyl-[acp]. (3R)-3-Hydroxytetradecanoyl-[acyl-carrier protein] <=> trans-Tetradec-2-enoyl-[acp] + H2O (R04568, EC 4.2.1.59). Catalysed by 3-hydroxyacyl-[acyl-carrier-protein] dehydratase: Plano_2387.
24. trans-Tetradec-2-enoyl-[acp] <=> Tetradecanoyl-[acp]. Tetradecanoyl-[acp] + NAD+ <=> trans-Tetradec-2-enoyl-[acp] + NADH + H+ (R04966, EC 1.3.1.9). Catalysed by enoyl-[acyl-carrier protein] reductase I: Plano_2086. Alternatively: Tetradecanoyl-[acp] + NADP+ <=> trans-Tetradec-2-enoyl-[acp] + NADPH + H+ (R04967, EC 1.3.1.10, 1.3.1.104). Catalysed by enoyl-[acyl-carrier protein] reductase I: Plano_2086; enoyl-[acyl-carrier protein] reductase III: Plano_0800.
25. Tetradecanoyl-[acp] + Malonyl-[acyl-carrier protein] <=> 3-Oxohexadecanoyl-[acp]. Tetradecanoyl-[acp] + Malonyl-[acyl-carrier protein] <=> 3-Oxohexadecanoyl-[acp] + CO2 + Acyl-carrier protein (R04968, EC 2.3.1.179). Catalysed by 3-oxoacyl-[acyl-carrier-protein] synthase II: Plano_2113.
26. 3-Oxohexadecanoyl-[acp] <=> (3R)-3-Hydroxypalmitoyl-[acyl-carrier protein]. (3R)-3-Hydroxypalmitoyl-[acyl-carrier protein] + NADP+ <=> 3-Oxohexadecanoyl-[acp] + NADPH + H+ (R04543, EC 1.1.1.100). Catalysed by 3-oxoacyl-[acyl-carrier protein] reductase: Plano_0300, Plano_0624, Plano_0719, Plano_1863, Plano_1921.
27. (3R)-3-Hydroxypalmitoyl-[acyl-carrier protein] <=> trans-Hexadec-2-enoyl-[acp]. (3R)-3-Hydroxypalmitoyl-[acyl-carrier protein] <=> trans-Hexadec-2-enoyl-[acp] + H2O (R04544, EC 4.2.1.59). Catalysed by 3-hydroxyacyl-[acyl-carrier-protein] dehydratase: Plano_2387.
28. trans-Hexadec-2-enoyl-[acp] <=> Hexadecanoyl-[acp]. Hexadecanoyl-[acp] + NAD+ <=> trans-Hexadec-2-enoyl-[acp] + NADH + H+ (R04969, EC 1.3.1.9). Catalysed by enoyl-[acyl-carrier protein] reductase I: Plano_2086. Alternatively: Hexadecanoyl-[acp] + NADP+ <=> trans-Hexadec-2-enoyl-[acp] + NADPH + H+ (R04970, EC 1.3.1.10, 1.3.1.104). Catalysed by enoyl-[acyl-carrier protein] reductase I: Plano_2086; enoyl-[acyl-carrier protein] reductase III: Plano_0800.

## beta-Oxidation (module M00087, complete in this genome)
1. Palmitoyl-CoA <=> trans-Hexadec-2-enoyl-CoA. Palmitoyl-CoA + FAD <=> trans-Hexadec-2-enoyl-CoA + FADH2 (R01279, EC 1.3.8.7). Catalysed by acyl-CoA dehydrogenase: Plano_0367, Plano_2571.
2. trans-Hexadec-2-enoyl-CoA <=> (S)-3-Hydroxyhexadecanoyl-CoA. (S)-3-Hydroxyhexadecanoyl-CoA <=> trans-Hexadec-2-enoyl-CoA + H2O (R04738, EC 4.2.1.17). Catalysed by enoyl-CoA hydratase: Plano_1153.
3. (S)-3-Hydroxyhexadecanoyl-CoA <=> 3-Oxopalmitoyl-CoA. (S)-3-Hydroxyhexadecanoyl-CoA + NAD+ <=> 3-Oxopalmitoyl-CoA + NADH + H+ (R04737, EC 1.1.1.35). Catalysed by 3-hydroxyacyl-CoA dehydrogenase: Plano_0925.
4. 3-Oxopalmitoyl-CoA <=> Tetradecanoyl-CoA + Acetyl-CoA. Tetradecanoyl-CoA + Acetyl-CoA <=> CoA + 3-Oxopalmitoyl-CoA (R03991, EC 2.3.1.16). Catalysed by acetyl-CoA acyltransferase: Plano_0365, Plano_0926.
5. Tetradecanoyl-CoA <=> trans-Tetradec-2-enoyl-CoA. Tetradecanoyl-CoA + FAD <=> trans-Tetradec-2-enoyl-CoA + FADH2 (R03990, EC 1.3.8.7). Catalysed by acyl-CoA dehydrogenase: Plano_0367, Plano_2571.
6. trans-Tetradec-2-enoyl-CoA <=> (S)-3-Hydroxytetradecanoyl-CoA. (S)-3-Hydroxytetradecanoyl-CoA <=> trans-Tetradec-2-enoyl-CoA + H2O (R04740, EC 4.2.1.17). Catalysed by enoyl-CoA hydratase: Plano_1153.
7. (S)-3-Hydroxytetradecanoyl-CoA <=> 3-Oxotetradecanoyl-CoA. (S)-3-Hydroxytetradecanoyl-CoA + NAD+ <=> 3-Oxotetradecanoyl-CoA + NADH (R04739, EC 1.1.1.35). Catalysed by 3-hydroxyacyl-CoA dehydrogenase: Plano_0925.
8. 3-Oxotetradecanoyl-CoA <=> Lauroyl-CoA + Acetyl-CoA. Lauroyl-CoA + Acetyl-CoA <=> CoA + 3-Oxotetradecanoyl-CoA (R03858, EC 2.3.1.16). Catalysed by acetyl-CoA acyltransferase: Plano_0365, Plano_0926.
9. Lauroyl-CoA <=> 2-trans-Dodecenoyl-CoA. Lauroyl-CoA + FAD <=> 2-trans-Dodecenoyl-CoA + FADH2 (R03857, EC 1.3.8.7). Catalysed by acyl-CoA dehydrogenase: Plano_0367, Plano_2571.
10. 2-trans-Dodecenoyl-CoA <=> (S)-3-Hydroxydodecanoyl-CoA. (S)-3-Hydroxydodecanoyl-CoA <=> 2-trans-Dodecenoyl-CoA + H2O (R04170, EC 4.2.1.17). Catalysed by enoyl-CoA hydratase: Plano_1153.
11. (S)-3-Hydroxydodecanoyl-CoA <=> 3-Oxododecanoyl-CoA. (S)-3-Hydroxydodecanoyl-CoA + NAD+ <=> 3-Oxododecanoyl-CoA + NADH + H+ (R04741, EC 1.1.1.35). Catalysed by 3-hydroxyacyl-CoA dehydrogenase: Plano_0925.
12. 3-Oxododecanoyl-CoA <=> Decanoyl-CoA + Acetyl-CoA. Decanoyl-CoA + Acetyl-CoA <=> CoA + 3-Oxododecanoyl-CoA (R04742, EC 2.3.1.16). Catalysed by acetyl-CoA acyltransferase: Plano_0365, Plano_0926.
13. Decanoyl-CoA <=> trans-Dec-2-enoyl-CoA. Decanoyl-CoA + FAD <=> trans-Dec-2-enoyl-CoA + FADH2 (R04754, EC 1.3.8.7). Catalysed by acyl-CoA dehydrogenase: Plano_0367, Plano_2571.
14. trans-Dec-2-enoyl-CoA <=> (S)-Hydroxydecanoyl-CoA. (S)-Hydroxydecanoyl-CoA <=> trans-Dec-2-enoyl-CoA + H2O (R04744, EC 4.2.1.17). Catalysed by enoyl-CoA hydratase: Plano_1153.
15. (S)-Hydroxydecanoyl-CoA <=> 3-Oxodecanoyl-CoA. (S)-Hydroxydecanoyl-CoA + NAD+ <=> 3-Oxodecanoyl-CoA + NADH + H+ (R04743, EC 1.1.1.35). Catalysed by 3-hydroxyacyl-CoA dehydrogenase: Plano_0925.
16. 3-Oxodecanoyl-CoA <=> Octanoyl-CoA + Acetyl-CoA. Octanoyl-CoA + Acetyl-CoA <=> CoA + 3-Oxodecanoyl-CoA (R03778, EC 2.3.1.16). Catalysed by acetyl-CoA acyltransferase: Plano_0365, Plano_0926.
17. Octanoyl-CoA <=> trans-Oct-2-enoyl-CoA. Octanoyl-CoA + FAD <=> trans-Oct-2-enoyl-CoA + FADH2 (R03777, EC 1.3.8.7). Catalysed by acyl-CoA dehydrogenase: Plano_0367, Plano_2571.
18. trans-Oct-2-enoyl-CoA <=> (S)-3-Hydroxyoctanoyl-CoA. (S)-3-Hydroxyoctanoyl-CoA <=> trans-Oct-2-enoyl-CoA + H2O (R04746, EC 4.2.1.17). Catalysed by enoyl-CoA hydratase: Plano_1153.
19. (S)-3-Hydroxyoctanoyl-CoA <=> 3-Oxooctanoyl-CoA. (S)-3-Hydroxyoctanoyl-CoA + NAD+ <=> 3-Oxooctanoyl-CoA + NADH + H+ (R04745, EC 1.1.1.35). Catalysed by 3-hydroxyacyl-CoA dehydrogenase: Plano_0925.
20. 3-Oxooctanoyl-CoA <=> Hexanoyl-CoA + Acetyl-CoA. Hexanoyl-CoA + Acetyl-CoA <=> CoA + 3-Oxooctanoyl-CoA (R04747, EC 2.3.1.16). Catalysed by acetyl-CoA acyltransferase: Plano_0365, Plano_0926.
21. Hexanoyl-CoA <=> trans-Hex-2-enoyl-CoA. Hexanoyl-CoA + FAD <=> trans-Hex-2-enoyl-CoA + FADH2 (R04751, EC 1.3.8.1, 1.3.8.7). Catalysed by butyryl-CoA dehydrogenase: Plano_2424; acyl-CoA dehydrogenase: Plano_0367, Plano_2571.
22. trans-Hex-2-enoyl-CoA <=> (S)-Hydroxyhexanoyl-CoA. Reaction R04749. No gene is listed for this step.
23. (S)-Hydroxyhexanoyl-CoA <=> 3-Oxohexanoyl-CoA. (S)-Hydroxyhexanoyl-CoA + NAD+ <=> 3-Oxohexanoyl-CoA + NADH + H+ (R04748, EC 1.1.1.35). Catalysed by 3-hydroxyacyl-CoA dehydrogenase: Plano_0925.
24. 3-Oxohexanoyl-CoA <=> Butanoyl-CoA + Acetyl-CoA. Acetyl-CoA + Butanoyl-CoA <=> CoA + 3-Oxohexanoyl-CoA (R01177, EC 2.3.1.16, 2.3.1.9). Catalysed by acetyl-CoA C-acetyltransferase: Plano_0627, Plano_1831, Plano_2427; acetyl-CoA acyltransferase: Plano_0365, Plano_0926.
25. Butanoyl-CoA <=> Crotonoyl-CoA. Butanoyl-CoA + FAD <=> FADH2 + Crotonoyl-CoA (R01175, EC 1.3.8.1, 1.3.8.7). Catalysed by butyryl-CoA dehydrogenase: Plano_2424; acyl-CoA dehydrogenase: Plano_0367, Plano_2571.
26. Crotonoyl-CoA <=> (S)-3-Hydroxybutanoyl-CoA. (S)-3-Hydroxybutanoyl-CoA <=> Crotonoyl-CoA + H2O (R03026, EC 4.2.1.150, 4.2.1.17). Catalysed by short-chain-enoyl-CoA hydratase: Plano_0876; enoyl-CoA hydratase: Plano_1153.
27. (S)-3-Hydroxybutanoyl-CoA <=> Acetoacetyl-CoA. (S)-3-Hydroxybutanoyl-CoA + NAD+ <=> Acetoacetyl-CoA + NADH + H+ (R01975, EC 1.1.1.35). Catalysed by 3-hydroxyacyl-CoA dehydrogenase: Plano_0925.
28. Acetoacetyl-CoA <=> Acetyl-CoA. 2 Acetyl-CoA <=> CoA + Acetoacetyl-CoA (R00238, EC 2.3.1.16, 2.3.1.9). Catalysed by acetyl-CoA C-acetyltransferase: Plano_0627, Plano_1831, Plano_2427; acetyl-CoA acyltransferase: Plano_0365, Plano_0926.

## Citrate cycle (TCA cycle, Krebs cycle) (module M00009, complete in this genome)
1. Acetyl-CoA + Oxaloacetate <=> Citrate. Citrate + CoA <=> Acetyl-CoA + H2O + Oxaloacetate (R00351, EC 2.3.3.1, 2.3.3.5). Catalysed by citrate synthase: Plano_0085, Plano_1108.
2. Citrate <=> Isocitrate. Citrate <=> cis-Aconitate + H2O (R01325, EC 4.2.1.3). Catalysed by aconitate hydratase: Plano_1403. Then: Isocitrate <=> cis-Aconitate + H2O (R01900, EC 4.2.1.3). Catalysed by aconitate hydratase: Plano_1403. Alternatively: Citrate <=> Isocitrate (R01324, EC 4.2.1.3). Catalysed by aconitate hydratase: Plano_1403.
3. Isocitrate <=> 2-Oxoglutarate. Isocitrate + NADP+ <=> Oxalosuccinate + NADPH + H+ (R01899, EC 1.1.1.42). Catalysed by isocitrate dehydrogenase: Plano_1109. Then: Oxalosuccinate <=> 2-Oxoglutarate + CO2 (R00268, EC 1.1.1.42). Catalysed by isocitrate dehydrogenase: Plano_1109. Alternatively: Isocitrate + NADP+ <=> 2-Oxoglutarate + CO2 + NADPH + H+ (R00267, EC 1.1.1.42). Catalysed by isocitrate dehydrogenase: Plano_1109.
4. 2-Oxoglutarate + Enzyme N6-(lipoyl)lysine => [Dihydrolipoyllysine-residue succinyltransferase] S-succinyldihydrolipoyllysine. 2-Oxoglutarate + Thiamin diphosphate <=> 3-Carboxy-1-hydroxypropyl-ThPP + CO2 (R00621, EC 1.2.4.2). Catalysed by 2-oxoglutarate dehydrogenase E1 component: Plano_1613. Then: 3-Carboxy-1-hydroxypropyl-ThPP + Enzyme N6-(lipoyl)lysine <=> [Dihydrolipoyllysine-residue succinyltransferase] S-succinyldihydrolipoyllysine + Thiamin diphosphate (R03316, EC 1.2.4.2). Catalysed by 2-oxoglutarate dehydrogenase E1 component: Plano_1613. Alternatively: 2-Oxoglutarate + Enzyme N6-(lipoyl)lysine <=> [Dihydrolipoyllysine-residue succinyltransferase] S-succinyldihydrolipoyllysine + CO2 (R01700, EC 1.2.4.2). Catalysed by 2-oxoglutarate dehydrogenase E1 component: Plano_1613.
5. [Dihydrolipoyllysine-residue succinyltransferase] S-succinyldihydrolipoyllysine => Succinyl-CoA + Enzyme N6-(dihydrolipoyl)lysine. Succinyl-CoA + Enzyme N6-(dihydrolipoyl)lysine <=> CoA + [Dihydrolipoyllysine-residue succinyltransferase] S-succinyldihydrolipoyllysine (R02570, EC 2.3.1.61). Catalysed by 2-oxoglutarate dehydrogenase E2 component (dihydrolipoamide succinyltransferase): Plano_1612.
6. Enzyme N6-(dihydrolipoyl)lysine <=> Enzyme N6-(lipoyl)lysine. Enzyme N6-(dihydrolipoyl)lysine + NAD+ <=> Enzyme N6-(lipoyl)lysine + NADH + H+ (R07618, EC 1.8.1.4). Catalysed by dihydrolipoyl dehydrogenase: Plano_1366, Plano_2022.
7. Succinyl-CoA <=> Succinate. ATP + Succinate + CoA <=> ADP + Orthophosphate + Succinyl-CoA (R00405, EC 6.2.1.5). Catalysed by succinyl-CoA synthetase alpha subunit: Plano_1905; succinyl-CoA synthetase beta subunit: Plano_1906. Alternatively: Succinyl-CoA + Acetate <=> Acetyl-CoA + Succinate (R10343, EC 2.8.3.18). Catalysed by succinyl-CoA:acetate CoA-transferase: Plano_2749, Plano_2752.
8. Succinate <=> Fumarate. Quinone + Succinate <=> Hydroquinone + Fumarate (R02164, EC 1.3.5.1). Catalysed by succinate dehydrogenase flavoprotein subunit: Plano_1160; succinate dehydrogenase iron-sulfur subunit: Plano_1161; succinate dehydrogenase cytochrome b subunit: Plano_1159.
9. Fumarate <=> (S)-Malate. (S)-Malate <=> Fumarate + H2O (R01082, EC 4.2.1.2). Catalysed by fumarate hydratase, class II: Plano_0331.
10. (S)-Malate <=> Oxaloacetate. (S)-Malate + NAD+ <=> Oxaloacetate + NADH + H+ (R00342, EC 1.1.1.37). Catalysed by malate dehydrogenase: Plano_1110. Alternatively: (S)-Malate + Quinone <=> Oxaloacetate + Hydroquinone (R00361, EC 1.1.5.4). Catalysed by malate dehydrogenase (quinone): Plano_2960.

## Tetrahydrofolate biosynthesis, GTP => THF (module M00126, complete in this genome)
1. GTP <=> Formamidopyrimidine nucleoside triphosphate. GTP + H2O <=> Formamidopyrimidine nucleoside triphosphate (R00428, EC 3.5.4.16). Catalysed by GTP cyclohydrolase IA: Plano_1790.
2. Formamidopyrimidine nucleoside triphosphate <=> 2,5-Diaminopyrimidine nucleoside triphosphate. Formamidopyrimidine nucleoside triphosphate + H2O <=> 2,5-Diaminopyrimidine nucleoside triphosphate + Formate (R05046, EC 3.5.4.16). Catalysed by GTP cyclohydrolase IA: Plano_1790.
3. 2,5-Diaminopyrimidine nucleoside triphosphate <=> 2,5-Diamino-6-(5'-triphosphoryl-3',4'-trihydroxy-2'-oxopentyl)-amino-4-oxopyrimidine (R05048, EC 3.5.4.16). Catalysed by GTP cyclohydrolase IA: Plano_1790.
4. 2,5-Diamino-6-(5'-triphosphoryl-3',4'-trihydroxy-2'-oxopentyl)-amino-4-oxopyrimidine <=> 7,8-Dihydroneopterin 3'-triphosphate. 7,8-Dihydroneopterin 3'-triphosphate + H2O <=> 2,5-Diamino-6-(5'-triphosphoryl-3',4'-trihydroxy-2'-oxopentyl)-amino-4-oxopyrimidine (R04639, EC 3.5.4.16). Catalysed by GTP cyclohydrolase IA: Plano_1790.
5. 7,8-Dihydroneopterin 3'-triphosphate <=> Dihydroneopterin phosphate. Reaction R04638. No gene is listed for this step.
6. Dihydroneopterin phosphate <=> 7,8-Dihydroneopterin. Reaction R04621. No gene is listed for this step.
Alternative to steps 5-6: 7,8-Dihydroneopterin 3'-triphosphate <=> 7,8-Dihydroneopterin. 7,8-Dihydroneopterin 3'-triphosphate + 3 H2O <=> 7,8-Dihydroneopterin + 3 Orthophosphate (R04620, EC 3.1.3.1). Catalysed by alkaline phosphatase: Plano_2950.
7. 7,8-Dihydroneopterin <=> 6-(Hydroxymethyl)-7,8-dihydropterin. 7,8-Dihydroneopterin <=> Glycolaldehyde + 6-(Hydroxymethyl)-7,8-dihydropterin (R03504, EC 4.1.2.25). Catalysed by 7,8-dihydroneopterin aldolase/epimerase/oxygenase: Plano_3085.
8. 6-(Hydroxymethyl)-7,8-dihydropterin <=> 6-Hydroxymethyl-7,8-dihydropterin diphosphate. ATP + 6-(Hydroxymethyl)-7,8-dihydropterin <=> AMP + 6-Hydroxymethyl-7,8-dihydropterin diphosphate (R03503, EC 2.7.6.3). Catalysed by 2-amino-4-hydroxy-6-hydroxymethyldihydropteridine diphosphokinase: Plano_3086.
9. From the product of step 7: 6-(Hydroxymethyl)-7,8-dihydropterin <=> Dihydropteroate. 6-(Hydroxymethyl)-7,8-dihydropterin + 4-Aminobenzoate <=> Dihydropteroate + H2O (R03066, EC 2.5.1.15). Catalysed by dihydropteroate synthase: Plano_3084.
10. From the product of step 8: 6-Hydroxymethyl-7,8-dihydropterin diphosphate <=> Dihydropteroate. 6-Hydroxymethyl-7,8-dihydropterin diphosphate + 4-Aminobenzoate <=> Diphosphate + Dihydropteroate (R03067, EC 2.5.1.15). Catalysed by dihydropteroate synthase: Plano_3084.
11. Dihydropteroate <=> Dihydrofolate. ATP + Dihydropteroate + L-Glutamate <=> ADP + Orthophosphate + Dihydrofolate (R02237, EC 6.3.2.12, 6.3.2.17). Catalysed by dihydrofolate synthase / folylpolyglutamate synthase: Plano_1183.
12. Dihydrofolate <=> Tetrahydrofolate. Tetrahydrofolate + NAD+ <=> Dihydrofolate + NADH + H+ (R00936, EC 1.5.1.3). Catalysed by dihydrofolate reductase: Plano_1629. Alternatively: Tetrahydrofolate + NADP+ <=> Dihydrofolate + NADPH + H+ (R00939, EC 1.5.1.3). Catalysed by dihydrofolate reductase: Plano_1629.

## Valine/isoleucine biosynthesis, pyruvate => valine / 2-oxobutanoate => isoleucine (module M00019, complete in this genome)
1. Pyruvate <=> (S)-2-Acetolactate. (S)-2-Acetolactate + CO2 <=> 2 Pyruvate (R00226, EC 2.2.1.6). Catalysed by acetolactate synthase I/II/III large subunit: Plano_0031, Plano_1447; acetolactate synthase I/III small subunit: Plano_0032.
2. (S)-2-Acetolactate <=> 3-Hydroxy-3-methyl-2-oxobutanoic acid (R05071, EC 1.1.1.86). Catalysed by ketol-acid reductoisomerase: Plano_0033.
3. 3-Hydroxy-3-methyl-2-oxobutanoic acid => (R)-2,3-Dihydroxy-3-methylbutanoate. (R)-2,3-Dihydroxy-3-methylbutanoate + NADP+ <=> 3-Hydroxy-3-methyl-2-oxobutanoic acid + NADPH + H+ (R04440, EC 1.1.1.86). Catalysed by ketol-acid reductoisomerase: Plano_0033.
Alternative to steps 2-3: (S)-2-Acetolactate => (R)-2,3-Dihydroxy-3-methylbutanoate. (R)-2,3-Dihydroxy-3-methylbutanoate + NADP+ <=> (S)-2-Acetolactate + NADPH + H+ (R04439, EC 1.1.1.86). Catalysed by ketol-acid reductoisomerase: Plano_0033.
4. (R)-2,3-Dihydroxy-3-methylbutanoate <=> 3-Methyl-2-oxobutanoic acid. (R)-2,3-Dihydroxy-3-methylbutanoate <=> 3-Methyl-2-oxobutanoic acid + H2O (R04441, EC 4.2.1.9). Catalysed by dihydroxy-acid dehydratase: Plano_0713.
5. 3-Methyl-2-oxobutanoic acid <=> L-Valine. L-Valine + 2-Oxoglutarate <=> 3-Methyl-2-oxobutanoic acid + L-Glutamate (R01214, EC 2.6.1.42). Catalysed by branched-chain amino acid aminotransferase: Plano_0030, Plano_2952.
6. New starting compound: 2-Oxobutanoate <=> (S)-2-Aceto-2-hydroxybutanoate. Pyruvate + 2-Oxobutanoate <=> (S)-2-Aceto-2-hydroxybutanoate + CO2 (R08648, EC 2.2.1.6). Catalysed by acetolactate synthase I/II/III large subunit: Plano_0031, Plano_1447; acetolactate synthase I/III small subunit: Plano_0032.
7. (S)-2-Aceto-2-hydroxybutanoate <=> (R)-3-Hydroxy-3-methyl-2-oxopentanoate (R05069, EC 1.1.1.86). Catalysed by ketol-acid reductoisomerase: Plano_0033.
8. (R)-3-Hydroxy-3-methyl-2-oxopentanoate => (R)-2,3-Dihydroxy-3-methylpentanoate. (R)-2,3-Dihydroxy-3-methylpentanoate + NADP+ <=> (R)-3-Hydroxy-3-methyl-2-oxopentanoate + NADPH + H+ (R05068, EC 1.1.1.86). Catalysed by ketol-acid reductoisomerase: Plano_0033.
9. (R)-2,3-Dihydroxy-3-methylpentanoate <=> (S)-3-Methyl-2-oxopentanoic acid. (R)-2,3-Dihydroxy-3-methylpentanoate <=> (S)-3-Methyl-2-oxopentanoic acid + H2O (R05070, EC 4.2.1.9). Catalysed by dihydroxy-acid dehydratase: Plano_0713.
10. (S)-3-Methyl-2-oxopentanoic acid <=> L-Isoleucine. L-Isoleucine + 2-Oxoglutarate <=> (S)-3-Methyl-2-oxopentanoic acid + L-Glutamate (R02199, EC 2.6.1.42). Catalysed by branched-chain amino acid aminotransferase: Plano_0030, Plano_2952.

## De novo purine biosynthesis, PRPP + glutamine => IMP (module M00048, complete in this genome)
1. 5-Phospho-alpha-D-ribose 1-diphosphate + L-Glutamine <=> 5-Phosphoribosylamine. 5-Phosphoribosylamine + Diphosphate + L-Glutamate <=> L-Glutamine + 5-Phospho-alpha-D-ribose 1-diphosphate + H2O (R01072, EC 2.4.2.14). Catalysed by amidophosphoribosyltransferase: Plano_0737.
2. 5-Phosphoribosylamine <=> 5'-Phosphoribosylglycinamide. ATP + 5-Phosphoribosylamine + Glycine <=> ADP + Orthophosphate + 5'-Phosphoribosylglycinamide (R04144, EC 6.3.4.13). Catalysed by phosphoribosylamine---glycine ligase: Plano_0741.
3. 5'-Phosphoribosylglycinamide <=> 5'-Phosphoribosyl-N-formylglycinamide. 10-Formyltetrahydrofolate + 5'-Phosphoribosylglycinamide <=> Tetrahydrofolate + 5'-Phosphoribosyl-N-formylglycinamide (R04325, EC 2.1.2.2). Catalysed by phosphoribosylglycinamide formyltransferase 1: Plano_0739.
4. 5'-Phosphoribosyl-N-formylglycinamide <=> 2-(Formamido)-N1-(5'-phosphoribosyl)acetamidine. ATP + 5'-Phosphoribosyl-N-formylglycinamide + L-Glutamine + H2O <=> ADP + Orthophosphate + 2-(Formamido)-N1-(5'-phosphoribosyl)acetamidine + L-Glutamate (R04463, EC 6.3.5.3). Catalysed by phosphoribosylformylglycinamidine synthase subunit PurS: Plano_0734; phosphoribosylformylglycinamidine synthase subunit PurQ / glutaminase: Plano_0735; phosphoribosylformylglycinamidine synthase subunit PurL: Plano_0736.
5. 2-(Formamido)-N1-(5'-phosphoribosyl)acetamidine <=> Aminoimidazole ribotide. ATP + 2-(Formamido)-N1-(5'-phosphoribosyl)acetamidine <=> ADP + Orthophosphate + Aminoimidazole ribotide (R04208, EC 6.3.3.1). Catalysed by phosphoribosylformylglycinamidine cyclo-ligase: Plano_0738.
6. Aminoimidazole ribotide <=> 5-Carboxyamino-1-(5-phospho-D-ribosyl)imidazole. ATP + Aminoimidazole ribotide + HCO3- <=> ADP + Orthophosphate + 5-Carboxyamino-1-(5-phospho-D-ribosyl)imidazole (R07404, EC 6.3.4.18). Catalysed by 5-(carboxyamino)imidazole ribonucleotide synthase: Plano_0731.
7. 5-Carboxyamino-1-(5-phospho-D-ribosyl)imidazole <=> 1-(5-Phospho-D-ribosyl)-5-amino-4-imidazolecarboxylate (R07405, EC 5.4.99.18). Catalysed by 5-(carboxyamino)imidazole ribonucleotide mutase: Plano_0730.
8. 1-(5-Phospho-D-ribosyl)-5-amino-4-imidazolecarboxylate <=> 1-(5'-Phosphoribosyl)-5-amino-4-(N-succinocarboxamide)-imidazole. ATP + 1-(5-Phospho-D-ribosyl)-5-amino-4-imidazolecarboxylate + L-Aspartate <=> ADP + Orthophosphate + 1-(5'-Phosphoribosyl)-5-amino-4-(N-succinocarboxamide)-imidazole (R04591, EC 6.3.2.6). Catalysed by phosphoribosylaminoimidazole-succinocarboxamide synthase: Plano_0733.
9. 1-(5'-Phosphoribosyl)-5-amino-4-(N-succinocarboxamide)-imidazole <=> 1-(5'-Phosphoribosyl)-5-amino-4-imidazolecarboxamide. 1-(5'-Phosphoribosyl)-5-amino-4-(N-succinocarboxamide)-imidazole <=> Fumarate + 1-(5'-Phosphoribosyl)-5-amino-4-imidazolecarboxamide (R04559, EC 4.3.2.2). Catalysed by adenylosuccinate lyase: Plano_0732.
10. 1-(5'-Phosphoribosyl)-5-amino-4-imidazolecarboxamide <=> 1-(5'-Phosphoribosyl)-5-formamido-4-imidazolecarboxamide. 10-Formyltetrahydrofolate + 1-(5'-Phosphoribosyl)-5-amino-4-imidazolecarboxamide <=> Tetrahydrofolate + 1-(5'-Phosphoribosyl)-5-formamido-4-imidazolecarboxamide (R04560, EC 2.1.2.3). Catalysed by phosphoribosylaminoimidazolecarboxamide formyltransferase / IMP cyclohydrolase: Plano_0740.
11. 1-(5'-Phosphoribosyl)-5-formamido-4-imidazolecarboxamide <=> IMP. IMP + H2O <=> 1-(5'-Phosphoribosyl)-5-formamido-4-imidazolecarboxamide (R01127, EC 3.5.4.10). Catalysed by phosphoribosylaminoimidazolecarboxamide formyltransferase / IMP cyclohydrolase: Plano_0740.

## Glycolysis (Embden-Meyerhof pathway), glucose => pyruvate (module M00001, complete in this genome)
1. alpha-D-Glucose <=> alpha-D-Glucose 6-phosphate. ATP + alpha-D-Glucose <=> ADP + alpha-D-Glucose 6-phosphate (R01786, EC 2.7.1.2). Catalysed by glucokinase: Plano_0509.
2. alpha-D-Glucose 6-phosphate <=> D-Fructose 6-phosphate (R13199, EC 5.3.1.9). Catalysed by glucose-6-phosphate isomerase: Plano_0706.
3. D-Fructose 6-phosphate <=> D-Fructose 1,6-bisphosphate. ATP + D-Fructose 6-phosphate <=> ADP + D-Fructose 1,6-bisphosphate (R00756, EC 2.7.1.11). Catalysed by 6-phosphofructokinase 1: Plano_1105.
4. D-Fructose 1,6-bisphosphate <=> Glycerone phosphate + D-Glyceraldehyde 3-phosphate (R01068, EC 4.1.2.13). Catalysed by fructose-bisphosphate aldolase, class I: Plano_0661; fructose-bisphosphate aldolase, class II: Plano_2417.
